formaldehyde assimilation II (assimilatory RuMP Cycle) in Limosilactobacillus fermentum IFO 3956
Subsystem of Generated by homology with MetaCyc database (JunGeng/Microbiota-D3), a genome-scale metabolic model of Limosilactobacillus fermentum IFO 3956. It holds 4 reactions and 4 genes.

- D-erythrose 4-phosphate + D-xylulose 5-phosphate ⇌ beta-D-fructofuranose 6-phosphate + D-glyceraldehyde 3-phosphate in the system. transketolase;D-fructose 6-phosphate:D-glyceraldehyde-3-phosphate glycolaldehydetransferase (EC 2.2.1.1), encoded by WP_012391737.1.
- Sedoheptulose7-phosphate + D-glyceraldehyde 3-phosphate ⇌ ribose-5-phosphate + D-xylulose 5-phosphate in the system. transketolase;sedoheptulose-7-phosphate:D-glyceraldehyde-3-phosphate glycoaldehyde transferase (EC 2.2.1.1), encoded by WP_012391737.1.
- ribose-5-phosphate ⇌ D-ribulose 5-phosphate in the system. ribose-5-phosphate isomerase;ribose-5-phosphate isomerase A;ribose 5-phosphate isomerase (EC 5.3.1.6), encoded by rpiA or WP_012390829.1.
- D-ribulose 5-phosphate ⇌ D-xylulose 5-phosphate in the system. ribulose-phosphate 3-epimerase;ribulose phosphate 3-epimerase;pentose-5-phosphate 3-epimerase (EC 5.1.3.1), encoded by rpe.